Flavonoid biosynthesis in Candidatus Arthromitus sp. SFB-rat-Yit
Subsystem of Path2Models BMID000000140526, a genome-scale metabolic model of Candidatus Arthromitus sp. SFB-rat-Yit. It holds 1 reaction and 1 gene.
The model assigns no subsystems; reactions are grouped by the KEGG pathway of their KEGG reaction, so a group may be only a fragment of its pathway. Arrows are two-way because the pipeline did not curate directions.

1. S-Adenosyl-L-methionine:caffeoyl-CoA 3-O-methyltransferase, EC 2.1.1.104
   H(+) + S-adenosyl-L-homocysteine + feruloyl-CoA <-> S-adenosyl-L-methionine + caffeoyl-CoA  (intracellular)
   Genes: MetaCyc_GJV4_730_MONOMER